One subsystem of AGORA2 Streptococcus mutans TCI 145, a genome-scale metabolic model of Streptococcus mutans TCI 145, version 2.01: 168 reactions and 121 genes.

- ATP + Water -> ADP + proton + hydrogenphosphate in the cytosol. Demand for ATP, Cytosolic, no gene assigned.
- -> DNA replication in the cytosol. DNA replication, encoded by K7A_RS0107365 and unknown gene and K7A_RS0102130 and K7A_RS0106845 and K7A_RS0107595 and K7A_RS0100010 and K7A_RS0106995 and K7A_RS0108440 and K7A_RS0105260 and K7A_RS0105340 and (WP_002269471.1 or K7A_RS0108240 or I6L88_RS00510 [WP_002261867.1]) and K7A_RS0107600 and K7A_RS0105400 and K7A_RS0105415 and K7A_RS0102640 and (K7A_RS0104455 or topA [WP_002262866.1]) and unknown gene and (WP_019317700.1 or K7A_RS0105005) and K7A_RS0106700 and K7A_RS0102810 and (dnaA [WP_002262648.1] or K7A_RS0100005) and (WP_019321959.1 or K7A_RS0105715 or WP_025983485.1) and (WP_024784947.1 or K7A_RS0103640).
- -> Protein biosynthesis in the cytosol. Protein biosynthesis, encoded by K7A_RS0108765 and unknown gene and K7A_RS0109285 and K7A_RS0101580 and K7A_RS0101585 and K7A_RS0109305 and K7A_RS0108860 and K7A_RS0103625 and K7A_RS0108915 and K7A_RS0108895 and (K7A_RS0109300 or K7A_RS0108060) and K7A_RS0100720 and K7A_RS0102920 and K7A_RS0107850 and K7A_RS0101980 and (K7A_RS0106680 or K7A_RS0106685) and K7A_RS0108810 and K7A_RS0108885 and K7A_RS0109465 and K7A_RS0104255 and K7A_RS0105070 and K7A_RS0108905 and K7A_RS0102505 and K7A_RS0108850 and K7A_RS0107195 and K7A_RS0100715 and K7A_RS0108345 and K7A_RS0108890 and K7A_RS0108235 and unknown gene and K7A_RS0103855 and K7A_RS0108880 and K7A_RS0108820 and unknown gene and K7A_RS0108050 and K7A_RS0108920 and K7A_RS0103780 and K7A_RS0108055 and K7A_RS0108875 and K7A_RS0108865 and K7A_RS0108910 and K7A_RS0100640 and K7A_RS0100495 and K7A_RS0108940 and K7A_RS0100660 and K7A_RS0105875 and (WP_002272851.1 or K7A_RS0102135) and K7A_RS0101490 and K7A_RS0109445 and K7A_RS0108970 and K7A_RS0107005 and K7A_RS0109550 and K7A_RS0109315 and K7A_RS0101975 and K7A_RS0107250 and unknown gene and K7A_RS0106695 and K7A_RS0108825 and K7A_RS0101440 and K7A_RS0108870 and K7A_RS0108935 and K7A_RS0108855 and K7A_RS0108245 and K7A_RS0103435 and K7A_RS0103770 and K7A_RS0108900 and (K7A_RS0108570 or K7A_RS0107115 or K7A_RS0109320) and K7A_RS0103120 and K7A_RS0104260 and K7A_RS0108545 and unknown gene and K7A_RS0103125 and K7A_RS0105765 and K7A_RS0108930 and (K7A_RS0100055 or WP_002268097.1) and K7A_RS0108830 and K7A_RS0105815.
- -> RNA transcription in the cytosol. RNA transcription, encoded by (WP_019321924.1 or K7A_RS0103645) and K7A_RS0108750 and K7A_RS0108755 and (WP_002262511.1 or K7A_RS0101470) and K7A_RS0108815 and K7A_RS0101870 and unknown genes and K7A_RS0104000 and K7A_RS0106720 and K7A_RS0103870 and (K7A_RS0106705 or rnc [WP_002266141.1]) and K7A_RS0106715.
Boundary reactions, cytosol, leaves the system: 2-(Hydroxymethyl)phenol; 4-Hydroxy-benzyl alcohol; 5-deoxyribose; 5-Methylthio-D-ribose; Hydroquinone; teichuronic acid (GlcA + GalNac, 45 repeating unit).
Boundary reactions, cytosol, both ways: 4,5-dihydroxy-2,3-pentanedione; Produced biomass; Peptidoglycan polymer (n-1 subunits).
Boundary reactions, extracellular space, both ways: 4-Aminobenzoate; 7-Aminoclonazepam; chenodeoxycholate; L-cysteate(1-); Acetate; Acetaldehyde; N-acetyl-D-glucosamine; (R)-Acetoin; Adenine; L-alanine; L-alanyl-L-aspartate; L-alanyl-L-glutamine; L-alanyl-L-glutamate; L-alanylglycine; L-alanyl-L-histidine; L-alanyl-L-leucine; L-alanyl-L-threonine; 7-Amino Nitrozepam; L-arabinose; Arbutin; L-arginine; Arsenobetaine; L-aspartate; Biotin; butanesulfonate; benzoate; Benzamide; calcium(2+); Cadmium; cellobiose; L-cysteinylglycine; Chloramphenicol; Choline; Cholate; Choline sulfate; Citrate; Chloride; Carbon dioxide; Co2+; L-Carnitine; crotonobetaine; Cu2+; L-cysteine; Clonazepam; deoxycholic acid; Gemcitabine; 2,2-Difluorodeoxyuridine; glycochenodeoxycholate; Diacetyl; ethanesulfonate; Ethanol; Fe2+; Fe3+; Ferrichrome; Folate; Formate; D-Fructose; Fumarate; D-Galactose; galactitol; D-Glucosamine; gamma-butyrobetaine; glycocholate; D-glucose; L-glutamine; L-glutamate; Glycine; Glycyl-L-asparagine; Glycyl-L-aspartate; glycine betaine; Gly-Cys; Glycyl-L-glutamine; Glycyl-L-glutamate; Glycylleucine; Glycyl-L-methionine; Glycylphenylalanine; Glycylproline; Glycyl-L-tyrosine; Guanine; proton; Water; Hydrogen sulfide; hexanesulfonate; Hg2+; L-histidine; Hypoxanthine; L-isoleucine; Chicory inulin; Isethionic acid; potassium; Kestose (2 fru, 1 glc inulin-type fructo-oligosaccharide); Kestopentaose (4 fru, 1 glc inulin-type fructo-oligosaccharide); Kestotetraose (3 fru, 1 glc inulin-type fructo-oligosaccharide); L-lactate; Lactose; L-leucine; L-lysine; Maltose; Maltohexaose; maltotriose; D-Mannose; mannotriose (beta-1,4); Melibiose; D-Methionine; L-methionine; L-methionyl-L-alanine; L-methionine-R-sulfoxide; L-Methionine Sulfoxide; magnesium; Mn2+; D-Mannitol; 3-(n-Morpholino)Propanesulfonic Acid; Menaquinone 7; methanesulfonate; Nicotinate; Nicotinamide; Nitrosochloramphenicol; Ammonium; NMN; Nitrazepam, Benzalin, Neozepam; O2; Lead; L-phenylalanine; Protoheme; hydrogenphosphate; (R)-Pantothenate; L-proline; Putrescine; Pyridoxamine; Raffinose; Riboflavin; Salicin; D-glucitol; L-serine; sulfate; Spermidine; starch, structure 1 (1,6-{7[1,4-Glc], 4[1,4-Glc]}); starch, structure 2 (1,6-{2[1,4-Glc], [1,4-Glc]}); Stachyose; Succinate; Sucrose; sulfoacetate; Taurine; taurocholate; taurochenodeoxycholate; Taurodeoxycholic acid; Thiamin; L-threonine; Trehalose; L-tryptophan.
Boundary reactions, extracellular space, both ways: L-tyrosine; uracil; L-valine; xylitol; Zinc.

Genes: K7A_RS0107365, K7A_RS0102130, K7A_RS0106845, K7A_RS0107595, K7A_RS0100010, K7A_RS0106995, K7A_RS0108440, K7A_RS0105260, K7A_RS0105340, WP_002269471.1, K7A_RS0108240, I6L88_RS00510, K7A_RS0107600, K7A_RS0105400, K7A_RS0105415, K7A_RS0102640, K7A_RS0104455, topA, WP_019317700.1, K7A_RS0105005, K7A_RS0106700, K7A_RS0102810, dnaA, K7A_RS0100005, WP_019321959.1, K7A_RS0105715, WP_025983485.1, WP_024784947.1, K7A_RS0103640, K7A_RS0108765, K7A_RS0109285, K7A_RS0101580, K7A_RS0101585, K7A_RS0109305, K7A_RS0108860, K7A_RS0103625, K7A_RS0108915, K7A_RS0108895, K7A_RS0109300, K7A_RS0108060, K7A_RS0100720, K7A_RS0102920, K7A_RS0107850, K7A_RS0101980, K7A_RS0106680, K7A_RS0106685, K7A_RS0108810, K7A_RS0108885, K7A_RS0109465, K7A_RS0104255, K7A_RS0105070, K7A_RS0108905, K7A_RS0102505, K7A_RS0108850, K7A_RS0107195, K7A_RS0100715, K7A_RS0108345, K7A_RS0108890, K7A_RS0108235, K7A_RS0103855, K7A_RS0108880, K7A_RS0108820, K7A_RS0108050, K7A_RS0108920, K7A_RS0103780, K7A_RS0108055, K7A_RS0108875, K7A_RS0108865, K7A_RS0108910, K7A_RS0100640, K7A_RS0100495, K7A_RS0108940, K7A_RS0100660, K7A_RS0105875, WP_002272851.1, K7A_RS0102135, K7A_RS0101490, K7A_RS0109445, K7A_RS0108970, K7A_RS0107005, K7A_RS0109550, K7A_RS0109315, K7A_RS0101975, K7A_RS0107250, K7A_RS0106695, K7A_RS0108825, K7A_RS0101440, K7A_RS0108870, K7A_RS0108935, K7A_RS0108855, K7A_RS0108245, K7A_RS0103435, K7A_RS0103770, K7A_RS0108900, K7A_RS0108570, K7A_RS0107115, K7A_RS0109320, K7A_RS0103120, K7A_RS0104260, K7A_RS0108545, K7A_RS0103125, K7A_RS0105765, K7A_RS0108930, K7A_RS0100055, WP_002268097.1, K7A_RS0108830, K7A_RS0105815, WP_019321924.1, K7A_RS0103645, K7A_RS0108750, K7A_RS0108755, WP_002262511.1, K7A_RS0101470, K7A_RS0108815, K7A_RS0101870, K7A_RS0104000, K7A_RS0106720, K7A_RS0103870, K7A_RS0106705, rnc, K7A_RS0106715

Subsystem: Exchange/demand reaction